# Cardiolipin Biosynthesis CL(18:2(9Z,12Z)/18:2(9Z,11Z)/20:4(5Z,8Z,11Z,14Z)/18:2(9Z,12Z)) (PW301043)

Organism: Mus musculus
Category: Metabolic
Propagated by homology from PW219294

## Description
Cardiolipin (CL) is an important component of the inner mitochondrial membrane where it constitutes about 20% of the total lipid composition. It is essential for the optimal function of numerous enzymes that are involved in mitochondrial energy metabolism (Wikipedia). Cardiolipin biosynthesis occurs mainly in the mitochondria, but there also exists an alternative synthesis route for CDP-diacylglycerol that takes place in the endoplasmic reticulum. This second route may supplement this pathway. All membrane-localized enzymes are coloured dark green in the image. First, dihydroxyacetone phosphate (or glycerone phosphate) from glycolysis is used by the cytosolic enzyme glycerol-3-phosphate dehydrogenase [NAD(+)] to synthesize sn-glycerol 3-phosphate. Second, the mitochondrial outer membrane enzyme glycerol-3-phosphate acyltransferase esterifies an acyl-group to the sn-1 position of sn-glycerol 3-phosphate to form 1-acyl-sn-glycerol 3-phosphate (lysophosphatidic acid or LPA). Third, the enzyme 1-acyl-sn-glycerol-3-phosphate acyltransferase converts LPA into phosphatidic acid (PA or 1,2-diacyl-sn-glycerol 3-phosphate) by esterifying an acyl-group to the sn-2 position of the glycerol backbone. PA is then transferred to the inner mitochondrial membrane to continue cardiolipin synthesis. Fourth, magnesium-dependent phosphatidate cytidylyltransferase catalyzes the conversion of PA into CDP-diacylglycerol. Fifth, CDP-diacylglycerol--glycerol-3-phosphate 3-phosphatidyltransferase synthesizes phosphatidylglycerophosphate (PGP). Sixth, phosphatidylglycerophosphatase and protein-tyrosine phosphatase dephosphorylates PGP to form phosphatidylglycerol (PG). Last, cardiolipin synthase catalyzes the synthesis of cardiolipin by transferring a phosphatidyl group from a second CDP-diacylglycerol to PG. It requires a divalent metal cation cofactor.

## Reactions among these elements
1. Dihydroxyacetone phosphate + NADH => Glycerol 3-phosphate + NAD; catalysed by Glycerol-3-phosphate dehydrogenase [NAD(+)], cytoplasmic (Gpd1)
2. Linoleoyl-CoA + Glycerol 3-phosphate => Coenzyme A + LysoPA(18:2(9Z,12Z)/0:0); catalysed by Glycerol-3-phosphate acyltransferase (Gpam), glycerol-3-phosphate acyltransferase

## Proteins
Glycerol-3-phosphate dehydrogenase [NAD(+)], cytoplasmic (Gpd1, P13707); Glycerol-3-phosphate dehydrogenase [NAD(+)], cytoplasmic (Gpd1, Q5DTS5); 1-Acyl-sn-glycerol-3-phosphate acyltransferase epsilon (Agpat5, Q9D1E8); 1-acyl-sn-glycerol-3-phosphate acyltransferase epsilon (Agpat5, Q8CGN6); Phosphatidate cytidylyltransferase 2 (Cds2, Q99L43); Phosphatidate cytidylyltransferase 2 (Cds2, Q6NSU1); CDP-diacylglycerol--glycerol-3-phosphate 3-phosphatidyltransferase, mitochondrial (Pgs1, Q8BHF7); CDP-diacylglycerol--glycerol-3-phosphate 3-phosphatidyltransferase, mitochondrial (Pgs1, Q8R4R7); Phosphatidylglycerophosphatase and protein-tyrosine phosphatase 1 (Ptpmt1, Q66GT5); Phosphatidylglycerophosphatase and protein-tyrosine phosphatase 1 (Ptpmt1, Q9D622); Glycerol-3-phosphate acyltransferase; Cardiolipin synthase

## Genes in the diagram
Gpam, Crls1

## Metabolites
(9Z,11Z)-Octadecadienoyl-CoA; CDP-DG(20:4(5Z,8Z,11Z,14Z)/18:2(9Z,12Z)); Coenzyme A; Cytidine monophosphate; Cytidine triphosphate; Dihydroxyacetone phosphate; Glycerol 3-phosphate; Hydrogen Ion; Linoleoyl-CoA; LysoPA(18:2(9Z,12Z)/0:0); NAD; NADH; PG(16:0/16:0); Phosphate; Pyrophosphate; Water